Transport, ABC system in an organism or community that the file does not name
Subsystem of SRR9220595.asm1 (Gibbons-Lab/2021_microbiome_course_data), a genome-scale metabolic model of an organism or community that the file does not name. It holds 23 reactions and 26 genes.
The model file names no subsystems; reactions are grouped by the subsystem or pathway that their identifiers have in BiGG, VMH, KEGG or MetaCyc, so a group may be only a fragment of its pathway.

1. GABA transport via ABC system  periplasm
   4-Aminobutanoate [periplasm] + ATP [cytosol] + H2O [cytosol] → 4-Aminobutanoate [cytosol] + ADP [cytosol] + H+ [cytosol] + Phosphate [cytosol]
   Genes: k141_220_44 and k141_345_94 and k141_452_12

2. L Alaninylglutamate  LalaLglu  transport via ABC system  periplasm
   L-alanine-L-glutamate [periplasm] + ATP [cytosol] + H2O [cytosol] → L-alanine-L-glutamate [cytosol] + ADP [cytosol] + H+ [cytosol] + Phosphate [cytosol]
   Genes: k141_376_52 and k141_376_53 and k141_376_54 and k141_376_55 and k141_376_56

3. L Alaninylhistidine  Ala His  transport via ABC system  periplasm
   L alaninylhistidine [periplasm] + ATP [cytosol] + H2O [cytosol] → ADP [cytosol] + L alaninylhistidine [cytosol] + H+ [cytosol] + Phosphate [cytosol]
   Genes: k141_376_52 and k141_376_53 and k141_376_54 and k141_376_55 and k141_376_56

4. L Alaninylleucine  Ala Leu  transport via ABC system  periplasm
   L alaninylleucine [periplasm] + ATP [cytosol] + H2O [cytosol] → ADP [cytosol] + L alaninylleucine [cytosol] + H+ [cytosol] + Phosphate [cytosol]
   Genes: k141_376_52 and k141_376_53 and k141_376_54 and k141_376_55 and k141_376_56

5. L Alaninylthreonine  Ala thr  transport via ABC system  periplasm
   L alaninylthreonine [periplasm] + ATP [cytosol] + H2O [cytosol] → ADP [cytosol] + L alaninylthreonine [cytosol] + H+ [cytosol] + Phosphate [cytosol]
   Genes: k141_376_52 and k141_376_53 and k141_376_54 and k141_376_55 and k141_376_56

6. L Alaninyltryptophan  Ala Trp  transport via ABC system  periplasm
   L alaninyltryptophan [periplasm] + ATP [cytosol] + H2O [cytosol] → ADP [cytosol] + L alaninyltryptophan [cytosol] + H+ [cytosol] + Phosphate [cytosol]
   Genes: k141_376_52 and k141_376_53 and k141_376_54 and k141_376_55 and k141_376_56

7. Carnosine transport via ABC system  periplasm
   ATP [cytosol] + L-Carnosine [periplasm] + H2O [cytosol] → ADP [cytosol] + L-Carnosine [cytosol] + H+ [cytosol] + Phosphate [cytosol]
   Genes: k141_376_52 and k141_376_53 and k141_376_54 and k141_376_55 and k141_376_56

8. D Ornithine transport via ABC system  periplasm
   ATP [cytosol] + H2O [cytosol] + D-Ornithine [periplasm] → ADP [cytosol] + H+ [cytosol] + D-Ornithine [cytosol] + Phosphate [cytosol]
   Genes: k141_219_100 and k141_219_101 and k141_219_102 and k141_220_39

9. D valine transport via ABC system  periplasm
   ATP [cytosol] + H2O [cytosol] + D Valine [periplasm] → ADP [cytosol] + H+ [cytosol] + Phosphate [cytosol] + D Valine [cytosol]
   Genes: k141_200_113 and k141_200_114 and k141_200_115 and k141_200_116 and k141_200_119

10. L Glycinylglutamine  Gly Gln  transport via ABC system  periplasm
   ATP [cytosol] + L glycinylglutamine [periplasm] + H2O [cytosol] → ADP [cytosol] + L glycinylglutamine [cytosol] + H+ [cytosol] + Phosphate [cytosol]
   Genes: k141_376_52 and k141_376_53 and k141_376_54 and k141_376_55 and k141_376_56

11. L Glycinylglutamate  Gly Glu  transport via ABC system  periplasm
   ATP [cytosol] + L glycinylglutamate [periplasm] + H2O [cytosol] → ADP [cytosol] + L glycinylglutamate [cytosol] + H+ [cytosol] + Phosphate [cytosol]
   Genes: k141_376_52 and k141_376_53 and k141_376_54 and k141_376_55 and k141_376_56

12. L Glycinilglycine  Gly Gly  transport via ABC system  periplasm
   ATP [cytosol] + Glycylglycine [periplasm] + H2O [cytosol] → ADP [cytosol] + Glycylglycine [cytosol] + H+ [cytosol] + Phosphate [cytosol]
   Genes: k141_376_52 and k141_376_53 and k141_376_54 and k141_376_55 and k141_376_56

13. L Glycinylmethionine  Gly Met  transport via ABC system  periplasm
   ATP [cytosol] + L Glycinylmethionine [periplasm] + H2O [cytosol] → ADP [cytosol] + L Glycinylmethionine [cytosol] + H+ [cytosol] + Phosphate [cytosol]
   Genes: k141_376_52 and k141_376_53 and k141_376_54 and k141_376_55 and k141_376_56

14. L Glycinilphenylalanin  Gly Phe  transport via ABC system  periplasm
   ATP [cytosol] + Glycylphenylalanine [periplasm] + H2O [cytosol] → ADP [cytosol] + Glycylphenylalanine [cytosol] + H+ [cytosol] + Phosphate [cytosol]
   Genes: k141_376_52 and k141_376_53 and k141_376_54 and k141_376_55 and k141_376_56

15. L Glycinylserine  Gly Ser  transport via ABC system  periplasm
   ATP [cytosol] + L glycinylserine [periplasm] + H2O [cytosol] → ADP [cytosol] + L glycinylserine [cytosol] + H+ [cytosol] + Phosphate [cytosol]
   Genes: k141_376_52 and k141_376_53 and k141_376_54 and k141_376_55 and k141_376_56

16. L Histidinylglycine  His Gly  transport via ABC system  periplasm
   ATP [cytosol] + H2O [cytosol] + L histidinylglycine [periplasm] → ADP [cytosol] + H+ [cytosol] + L histidinylglycine [cytosol] + Phosphate [cytosol]
   Genes: k141_376_52 and k141_376_53 and k141_376_54 and k141_376_55 and k141_376_56

17. L Histidinylhistidine  His His  transport via ABC system  periplasm
   ATP [cytosol] + H2O [cytosol] + L histidinylhistidine [periplasm] → ADP [cytosol] + H+ [cytosol] + L histidinylhistidine [cytosol] + Phosphate [cytosol]
   Genes: k141_376_52 and k141_376_53 and k141_376_54 and k141_376_55 and k141_376_56

18. L leucylleucine  leuleu  transport via ABC system  periplasm
   ATP [cytosol] + H2O [cytosol] + Leucylleucine [periplasm] → ADP [cytosol] + H+ [cytosol] + Leucylleucine [cytosol] + Phosphate [cytosol]
   Genes: k141_376_52 and k141_376_53 and k141_376_54 and k141_376_55 and k141_376_56

19. Phenylacetaldehyde transport via ABC system  periplasm
   ATP [cytosol] + H2O [cytosol] + Phenylacetaldehyde [periplasm] → ADP [cytosol] + H+ [cytosol] + Phenylacetaldehyde [cytosol] + Phosphate [cytosol]
   Genes: k141_467_109

20. Phenyl ethylamine transport via ABC system  periplasm
   ATP [cytosol] + H2O [cytosol] + Phenethylamine [periplasm] → ADP [cytosol] + H+ [cytosol] + Phenethylamine [cytosol] + Phosphate [cytosol]
   Genes: k141_467_109

21. Siroheme transport via ABC system  periplasm to cytosol
   ATP [cytosol] + H2O [cytosol] + Siroheme [periplasm] → ADP [cytosol] + H+ [cytosol] + Phosphate [cytosol] + Siroheme [cytosol]
   Genes: k141_745_164 and k141_745_166

22. Urea transport via ABC system (periplasm)
   ATP [cytosol] + H2O [cytosol] + Urea [periplasm] → ADP [cytosol] + H+ [cytosol] + Phosphate [cytosol] + Urea [cytosol]
   Genes: k141_200_113 and k141_200_114 and k141_200_116
   Rhea 32803, 32804; MetaNetX MNXR105155

23. Pentanesulfonate transport via ABC system  periplasm
   ATP [cytosol] + H2O [cytosol] + Pentanesulfonate [periplasm] → ADP [cytosol] + H+ [cytosol] + Pentanesulfonate [cytosol] + Phosphate [cytosol]
   Genes: (k141_250_4 and k141_250_5 and k141_250_6) or (k141_467_87 and k141_467_89 and k141_467_90)
   MetaNetX MNXR105297

Genes: k141_220_44, k141_345_94, k141_452_12, k141_376_52, k141_376_53, k141_376_54, k141_376_55, k141_376_56, k141_219_100, k141_219_101, k141_219_102, k141_220_39, k141_200_113, k141_200_114, k141_200_115, k141_200_116, k141_200_119, k141_467_109, k141_745_164, k141_745_166, k141_250_4, k141_250_5, k141_250_6, k141_467_87, k141_467_89, k141_467_90